Membrane Lipid Metabolism in Bacillus subtilis subsp. subtilis str. 168
Subsystem of al1.chip14-batch10.240401_constrained (YahyaFarooqi/AntiGEM), a genome-scale metabolic model of Bacillus subtilis subsp. subtilis str. 168. It holds 17 reactions and 10 genes.
The model file names no subsystems; reactions are grouped by the subsystem or pathway that their identifiers have in BiGG, VMH, KEGG or MetaCyc, so a group may be only a fragment of its pathway.

- Acetyl-CoA + Butanoyl-CoA → 3-Oxohexanoyl-CoA + CoA in the cytosol. Acetyl-CoA C-acyltransferase (butanoyl-CoA) (r) (EC 2.3.1.9, 2.3.1.16), encoded by fadA [BSU32830].
- 3-Oxohexanoyl-CoA + H+ + NADH → (S)-3-Hydroxyhexanoyl-CoA + NAD+ in the cytosol. 3-hydroxyacyl-CoA dehydrogenase (3-oxohexanoyl-CoA) (EC 1.1.1.35, 1.1.1.211), encoded by fadN [BSU32840].
- (S)-3-Hydroxyhexanoyl-CoA → H2O + Trans-Hex-2-enoyl-CoA in the cytosol. 3-hydroxyacyl-CoA dehydratase (3-hydroxyhexanoyl-CoA) (EC 4.2.1.17, 4.2.1.74), encoded by fadB [BSU28540] or ldeF [BSU18220].
- Acetyl-CoA + Hexanoyl-CoA (n-C6:0CoA) → 3-Oxooctanoyl-CoA + CoA in the cytosol. Acetyl-CoA C-acyltransferase (hexanoyl-CoA) (r) (EC 2.3.1.9), encoded by fadA [BSU32830].
- 3-Oxooctanoyl-CoA + H+ + NADH → (S)-3-Hydroxyoctanoyl-CoA + NAD+ in the cytosol. 3-hydroxyacyl-CoA dehydrogenase (3-oxooctanoyl-CoA) (EC 1.1.1.35, 1.1.1.211), encoded by fadN [BSU32840].
- (S)-3-Hydroxyoctanoyl-CoA → H2O + Trans-Oct-2-enoyl-CoA in the cytosol. 3-hydroxyacyl-CoA dehydratase (3-hydroxyoctanoyl-CoA) (EC 4.2.1.17, 4.2.1.74), encoded by ldeF [BSU18220] or fadB [BSU28540].
- Acetyl-CoA + Octanoyl-CoA (n-C8:0CoA) → 3-Oxodecanoyl-CoA + CoA in the cytosol. Acetyl-CoA C-acyltransferase (octanoyl-CoA) (r) (EC 2.3.1.9, 2.3.1.16), encoded by fadA [BSU32830].
- 3-Oxodecanoyl-CoA + H+ + NADH → (S)-3-Hydroxydecanoyl-CoA + NAD+ in the cytosol. 3-hydroxyacyl-CoA dehydrogenase (3-oxodecanoyl-CoA) (EC 1.1.1.35, 1.1.1.211), encoded by fadN [BSU32840].
- (S)-3-Hydroxydecanoyl-CoA → Trans-Dec-2-enoyl-CoA + H2O in the cytosol. 3-hydroxyacyl-CoA dehydratase (3-hydroxydecanoyl-CoA) (EC 4.2.1.17, 4.2.1.74), encoded by ldeF [BSU18220] or fadB [BSU28540].
- Acetyl-CoA + Tetradecanoyl-CoA (n-C14:0CoA) → 3-Oxohexadecanoyl-CoA + CoA in the cytosol. Acetyl-CoA C-acyltransferase (tetradecanoyl-CoA) (r) (EC 2.3.1.9, 2.3.1.16, 2.3.1.155), encoded by fadA [BSU32830].
- 3-Oxohexadecanoyl-CoA + H+ + NADH → (S)-3-Hydroxyhexadecanoyl-CoA + NAD+ in the cytosol. 3-hydroxyacyl-CoA dehydrogenase (3-oxohexadecanoyl-CoA) (EC 1.1.1.35, 1.1.1.211), encoded by fadN [BSU32840].
- (S)-3-Hydroxyhexadecanoyl-CoA → H2O + Trans-Hexadec-2-enoyl-CoA in the cytosol. 3-hydroxyacyl-CoA dehydratase (3-hydroxyhexadecanoyl-CoA) (EC 4.2.1.17, 4.2.1.74), encoded by ldeF [BSU18220] or fadB [BSU28540].
- 2 Acetyl-CoA → Acetoacetyl-CoA + CoA in the cytosol. Acetyl-CoA C-acetyltransferase (EC 2.3.1.9), encoded by mmgA [BSU24170].
- Acetyl-CoA + ATP + Bicarbonate → ADP + H+ + Malonyl CoA + Phosphate in the cytosol. Acetyl-CoA carboxylase (EC 6.4.1.2), encoded by accA [BSU29200] and accD [BSU29210] and accB [BSU24350] and accC [BSU24340] and birA [BSU22440].
- 3-Oxododecanoyl-CoA + H+ + NADH → (S)-3-Hydroxydodecanoyl-CoA + NAD+ in the cytosol. 3-hydroxyacyl-CoA dehydrogenase (3-oxododecanoyl-CoA) (EC 1.1.1.35, 1.1.1.211), encoded by fadN [BSU32840].
- 3-Oxotetradecanoyl-CoA + H+ + NADH → (S)-3-Hydroxytetradecanoyl-CoA + NAD+ in the cytosol. 3-hydroxyacyl-CoA dehydrogenase (3-oxotetradecanoyl-CoA) (EC 1.1.1.35, 1.1.1.211), encoded by fadN [BSU32840].
- (S)-3-Hydroxytetradecanoyl-CoA → H2O + Trans-Tetradec-2-enoyl-CoA in the cytosol. 3-hydroxyacyl-CoA dehydratase (3-hydroxytetradecanoyl-CoA) (EC 4.2.1.17, 4.2.1.74), encoded by ldeF [BSU18220] or fadB [BSU28540].